Porphyrin and chlorophyll metabolism in an organism or community that the file does not name
Subsystem of Clostridium_sp__L2-50_fna_assembly_RAST_fbamodel_SEED_model (hzauzqy/Exogenous-Nutrients), a genome-scale metabolic model of an organism or community that the file does not name. It holds 13 reactions and 2 genes.
The model file names no subsystems; reactions are grouped by the subsystem or pathway that their identifiers have in BiGG, VMH, KEGG or MetaCyc, so a group may be only a fragment of its pathway.

- H+ + L-Threonine phosphate → CO2 + (R)-1-Aminopropan-2-yl phosphate in the cytosol_0. L-threonine-O-3-phosphate carboxy-lyase (EC 4.1.1.81), encoded by COBRAProtein271.
- 2 5-Aminolevulinate → H+ + 2 H2O + Porphobilinogen in the cytosol_0. 5 aminolevulinate hydro lyase adding 5 aminolevulinate and cyclizing porphobilinogen forming (EC 4.2.1.24), encoded by unknown gene.
- H2O + 4 Porphobilinogen → 4 NH3 + Hydroxymethylbilane in the cytosol_0. porphobilinogen 4 2 carboxyethyl 3 carboxymethylpyrrol 2 ylmethyltransferase hydrolysing (EC 2.5.1.61, 4.3.1.8), encoded by unknown gene.
- Hydroxymethylbilane → H2O + UroporphyrinogenIII in the cytosol_0. Hydroxymethylbilane hydro-lyase(cyclizing) (EC 4.2.1.75), encoded by unknown gene.
- 2 S-Adenosyl-L-methionine + UroporphyrinogenIII → H+ + Precorrin 2 + 2 S-Adenosyl-homocysteine in the cytosol_0. S-Adenosyl-L-methionine:uroporphyrin-III C-methyltransferase (EC 2.1.1.107), encoded by unknown gene.
- NAD + Precorrin 2 ⇌ 2 H+ + NADH + Sirohydrochlorin in the cytosol_0. S-Adenosyl-L-methionine:uroporphyrin-III C-methyltransferase (EC 1.3.1.76), encoded by COBRAProtein270.
- Sirohydrochlorin + Fe2+ → 2 H+ + Siroheme in the cytosol_0. S-Adenosyl-L-methionine:uroporphyrin-III C-methyltransferase (EC 4.99.1.4), encoded by unknown gene.
- H+ + ATP + Cobinamide → Triphosphate + Adenosyl cobinamide in the cytosol_0. ATP:cobinamide Cobeta-adenosyltransferase (EC 2.5.1.17), encoded by unknown gene.
- ATP + Adenosyl cobinamide → H+ + ADP + Adenosyl cobinamide phosphate in the cytosol_0. Adenosyl cobinamide kinase (EC 2.7.1.156), encoded by unknown gene.
- GTP + Adenosyl cobinamide phosphate → PPi + H+ + Adenosylcobinamide-GDP in the cytosol_0. Adenosyl cobinamide phosphate guanyltransferase (EC 2.7.7.62), encoded by unknown gene.
- alpha-Ribazole + Adenosylcobinamide-GDP → H+ + GMP + Calomide in the cytosol_0. Adenosylcobalamin 5'-phosphate synthase (EC 2.7.8.26), encoded by unknown gene.
- Nicotinate ribonucleotide + Dimethylbenzimidazole → H+ + Niacin + alpha-Ribazole 5'-phosphate in the cytosol_0. Nicotinate nucleotide dimethylbenzimidazole phospho D ribosyltransferase (EC 2.4.2.21), encoded by unknown gene.
- H2O + alpha-Ribazole 5'-phosphate → Phosphate + alpha-Ribazole in the cytosol_0. alpha-ribazole 5-phosphate phosphatase (EC 3.1.3.73), encoded by unknown gene.

Genes: COBRAProtein270, COBRAProtein271